Organism: Caenorhabditis elegans

Reactions catalysed
PG(18:1(9Z)/18:1(9Z)) + CDP-DG(18:1(11Z)/18:3(9Z,12Z,15Z)) => CL(18:1(9Z)/18:1(9Z)/18:1(11Z)/18:3(9Z,12Z,15Z)) + Cytidine monophosphate
PG(18:1(9Z)/18:1(9Z)) + CDP-DG(18:1(11Z)/20:0) => CL(18:1(9Z)/18:1(9Z)/18:1(11Z)/20:0) + Cytidine monophosphate
PG(18:1(9Z)/18:1(9Z)) + CDP-DG(18:1(11Z)/20:3(5Z,8Z,11Z)) => CL(18:1(9Z)/18:1(9Z)/18:1(11Z)/20:3(5Z,8Z,11Z)) + Cytidine monophosphate
PG(18:1(9Z)/18:1(9Z)) + CDP-DG(18:1(11Z)/20:3(8Z,11Z,14Z)) => CL(18:1(9Z)/18:1(9Z)/18:1(11Z)/20:3(8Z,11Z,14Z)) + Cytidine monophosphate
PG(18:1(9Z)/18:1(9Z)) + CDP-DG(18:1(11Z)/20:4(5Z,8Z,11Z,14Z)) => CL(18:1(9Z)/18:1(9Z)/18:1(11Z)/20:4(5Z,8Z,11Z,14Z)) + Cytidine monophosphate
PG(18:1(9Z)/18:1(9Z)) + CDP-DG(18:1(11Z)/20:4(8Z,11Z,14Z,17Z)) => CL(18:1(9Z)/18:1(9Z)/18:1(11Z)/20:4(8Z,11Z,14Z,17Z)) + Cytidine monophosphate
PG(18:1(9Z)/18:1(9Z)) + CDP-DG(18:1(11Z)/20:5(5Z,8Z,11Z,14Z,17Z)) => CL(18:1(9Z)/18:1(9Z)/18:1(11Z)/20:5(5Z,8Z,11Z,14Z,17Z)) + Cytidine monophosphate
PG(18:1(9Z)/18:1(9Z)) + CDP-DG(18:2(9Z,12Z)/18:2(9Z,12Z)) => CL(18:1(9Z)/18:1(9Z)/18:2(9Z,12Z)/18:2(9Z,12Z)) + Cytidine monophosphate
PG(18:1(9Z)/18:1(9Z)) + CDP-DG(18:2(9Z,12Z)/18:3(6Z,9Z,12Z)) => CL(18:1(9Z)/18:1(9Z)/18:2(9Z,12Z)/18:3(6Z,9Z,12Z)) + Cytidine monophosphate
PG(18:1(9Z)/18:1(9Z)) + CDP-DG(18:2(9Z,12Z)/18:3(9Z,12Z,15Z)) => CL(18:1(9Z)/18:1(9Z)/18:2(9Z,12Z)/18:3(9Z,12Z,15Z)) + Cytidine monophosphate
PG(18:1(9Z)/18:1(9Z)) + CDP-DG(18:2(9Z,12Z)/20:0) => CL(18:1(9Z)/18:1(9Z)/18:2(9Z,12Z)/20:0) + Cytidine monophosphate
PG(18:1(9Z)/18:1(9Z)) + CDP-DG(18:2(9Z,12Z)/20:3(5Z,8Z,11Z)) => CL(18:1(9Z)/18:1(9Z)/18:2(9Z,12Z)/20:3(5Z,8Z,11Z)) + Cytidine monophosphate
PG(18:1(9Z)/18:1(9Z)) + CDP-DG(18:2(9Z,12Z)/20:3(8Z,11Z,14Z)) => CL(18:1(9Z)/18:1(9Z)/18:2(9Z,12Z)/20:3(8Z,11Z,14Z)) + Cytidine monophosphate
PG(18:1(9Z)/18:1(9Z)) + CDP-DG(18:2(9Z,12Z)/20:4(5Z,8Z,11Z,14Z)) => CL(18:1(9Z)/18:1(9Z)/18:2(9Z,12Z)/20:4(5Z,8Z,11Z,14Z)) + Cytidine monophosphate
PG(18:1(9Z)/18:1(9Z)) + CDP-DG(18:2(9Z,12Z)/20:4(8Z,11Z,14Z,17Z)) => CL(18:1(9Z)/18:1(9Z)/18:2(9Z,12Z)/20:4(8Z,11Z,14Z,17Z)) + Cytidine monophosphate
PG(18:1(9Z)/18:1(9Z)) + CDP-DG(18:2(9Z,12Z)/20:5(5Z,8Z,11Z,14Z,17Z)) => CL(18:1(9Z)/18:1(9Z)/18:2(9Z,12Z)/20:5(5Z,8Z,11Z,14Z,17Z)) + Cytidine monophosphate
PG(18:1(9Z)/18:1(9Z)) + CDP-DG(18:3(6Z,9Z,12Z)/18:3(6Z,9Z,12Z)) => CL(18:1(9Z)/18:1(9Z)/18:3(6Z,9Z,12Z)/18:3(6Z,9Z,12Z)) + Cytidine monophosphate
PG(18:1(9Z)/18:1(9Z)) + CDP-DG(18:3(6Z,9Z,12Z)/18:3(9Z,12Z,15Z)) => CL(18:1(9Z)/18:1(9Z)/18:3(6Z,9Z,12Z)/18:3(9Z,12Z,15Z)) + Cytidine monophosphate
PG(18:1(9Z)/18:1(9Z)) + CDP-DG(18:3(6Z,9Z,12Z)/20:0) => CL(18:1(9Z)/18:1(9Z)/18:3(6Z,9Z,12Z)/20:0) + Cytidine monophosphate
PG(18:1(9Z)/18:1(9Z)) + CDP-DG(18:3(6Z,9Z,12Z)/20:3(5Z,8Z,11Z)) => CL(18:1(9Z)/18:1(9Z)/18:3(6Z,9Z,12Z)/20:3(5Z,8Z,11Z)) + Cytidine monophosphate
PG(18:1(9Z)/18:1(9Z)) + CDP-DG(18:3(6Z,9Z,12Z)/20:3(8Z,11Z,14Z)) => CL(18:1(9Z)/18:1(9Z)/18:3(6Z,9Z,12Z)/20:3(8Z,11Z,14Z)) + Cytidine monophosphate
PG(18:1(9Z)/18:1(9Z)) + CDP-DG(18:3(6Z,9Z,12Z)/20:4(5Z,8Z,11Z,14Z)) => CL(18:1(9Z)/18:1(9Z)/18:3(6Z,9Z,12Z)/20:4(5Z,8Z,11Z,14Z)) + Cytidine monophosphate
PG(18:1(9Z)/18:1(9Z)) + CDP-DG(18:3(6Z,9Z,12Z)/20:4(8Z,11Z,14Z,17Z)) => CL(18:1(9Z)/18:1(9Z)/18:3(6Z,9Z,12Z)/20:4(8Z,11Z,14Z,17Z)) + Cytidine monophosphate
PG(18:1(9Z)/18:1(9Z)) + CDP-DG(18:3(6Z,9Z,12Z)/20:5(5Z,8Z,11Z,14Z,17Z)) => CL(18:1(9Z)/18:1(9Z)/18:3(6Z,9Z,12Z)/20:5(5Z,8Z,11Z,14Z,17Z)) + Cytidine monophosphate
PG(18:1(9Z)/18:1(9Z)) + CDP-DG(18:3(9Z,12Z,15Z)/18:3(9Z,12Z,15Z)) => CL(18:1(9Z)/18:1(9Z)/18:3(9Z,12Z,15Z)/18:3(9Z,12Z,15Z)) + Cytidine monophosphate
PG(18:1(9Z)/18:1(9Z)) + CDP-DG(18:3(9Z,12Z,15Z)/20:0) => CL(18:1(9Z)/18:1(9Z)/18:3(9Z,12Z,15Z)/20:0) + Cytidine monophosphate
PG(18:1(9Z)/18:1(9Z)) + CDP-DG(18:3(9Z,12Z,15Z)/20:3(5Z,8Z,11Z)) => CL(18:1(9Z)/18:1(9Z)/18:3(9Z,12Z,15Z)/20:3(5Z,8Z,11Z)) + Cytidine monophosphate
PG(18:1(9Z)/18:1(9Z)) + CDP-DG(18:3(9Z,12Z,15Z)/20:3(8Z,11Z,14Z)) => CL(18:1(9Z)/18:1(9Z)/18:3(9Z,12Z,15Z)/20:3(8Z,11Z,14Z)) + Cytidine monophosphate
PG(18:1(9Z)/18:1(9Z)) + CDP-DG(18:3(9Z,12Z,15Z)/20:4(5Z,8Z,11Z,14Z)) => CL(18:1(9Z)/18:1(9Z)/18:3(9Z,12Z,15Z)/20:4(5Z,8Z,11Z,14Z)) + Cytidine monophosphate
PG(18:1(9Z)/18:1(9Z)) + CDP-DG(18:3(9Z,12Z,15Z)/20:4(8Z,11Z,14Z,17Z)) => CL(18:1(9Z)/18:1(9Z)/18:3(9Z,12Z,15Z)/20:4(8Z,11Z,14Z,17Z)) + Cytidine monophosphate
PG(18:1(9Z)/18:1(9Z)) + CDP-DG(18:3(9Z,12Z,15Z)/20:5(5Z,8Z,11Z,14Z,17Z)) => CL(18:1(9Z)/18:1(9Z)/18:3(9Z,12Z,15Z)/20:5(5Z,8Z,11Z,14Z,17Z)) + Cytidine monophosphate
PG(18:1(9Z)/18:1(9Z)) + CDP-DG(20:0/20:0) => CL(18:1(9Z)/18:1(9Z)/20:0/20:0) + Cytidine monophosphate
PG(18:1(9Z)/18:1(9Z)) + CDP-DG(20:0/20:3(5Z,8Z,11Z)) => CL(18:1(9Z)/18:1(9Z)/20:0/20:3(5Z,8Z,11Z)) + Cytidine monophosphate
PG(18:1(9Z)/18:1(9Z)) + CDP-DG(20:0/20:3(8Z,11Z,14Z)) => CL(18:1(9Z)/18:1(9Z)/20:0/20:3(8Z,11Z,14Z)) + Cytidine monophosphate
PG(18:1(9Z)/18:1(9Z)) + CDP-DG(20:0/20:4(5Z,8Z,11Z,14Z)) => CL(18:1(9Z)/18:1(9Z)/20:0/20:4(5Z,8Z,11Z,14Z)) + Cytidine monophosphate
PG(18:1(9Z)/18:1(9Z)) + CDP-DG(20:0/20:4(8Z,11Z,14Z,17Z)) => CL(18:1(9Z)/18:1(9Z)/20:0/20:4(8Z,11Z,14Z,17Z)) + Cytidine monophosphate
PG(18:1(9Z)/18:1(9Z)) + CDP-DG(20:0/20:5(5Z,8Z,11Z,14Z,17Z)) => CL(18:1(9Z)/18:1(9Z)/20:0/20:5(5Z,8Z,11Z,14Z,17Z)) + Cytidine monophosphate
PG(18:1(9Z)/18:1(9Z)) + CDP-DG(20:3(5Z,8Z,11Z)/20:3(5Z,8Z,11Z)) => CL(18:1(9Z)/18:1(9Z)/20:3(5Z,8Z,11Z)/20:3(5Z,8Z,11Z)) + Cytidine monophosphate
PG(18:1(9Z)/18:1(9Z)) + CDP-DG(20:3(5Z,8Z,11Z)/20:3(8Z,11Z,14Z)) => CL(18:1(9Z)/18:1(9Z)/20:3(5Z,8Z,11Z)/20:3(8Z,11Z,14Z)) + Cytidine monophosphate
PG(18:1(9Z)/18:1(9Z)) + CDP-DG(20:3(5Z,8Z,11Z)/20:4(5Z,8Z,11Z,14Z)) => CL(18:1(9Z)/18:1(9Z)/20:3(5Z,8Z,11Z)/20:4(5Z,8Z,11Z,14Z)) + Cytidine monophosphate
PG(18:1(9Z)/18:1(9Z)) + CDP-DG(20:3(5Z,8Z,11Z)/20:4(8Z,11Z,14Z,17Z)) => CL(18:1(9Z)/18:1(9Z)/20:3(5Z,8Z,11Z)/20:4(8Z,11Z,14Z,17Z)) + Cytidine monophosphate
PG(18:1(9Z)/18:1(9Z)) + CDP-DG(20:3(5Z,8Z,11Z)/20:5(5Z,8Z,11Z,14Z,17Z)) => CL(18:1(9Z)/18:1(9Z)/20:3(5Z,8Z,11Z)/20:5(5Z,8Z,11Z,14Z,17Z)) + Cytidine monophosphate
PG(18:1(9Z)/18:1(9Z)) + CDP-DG(20:3(8Z,11Z,14Z)/20:3(8Z,11Z,14Z)) => CL(18:1(9Z)/18:1(9Z)/20:3(8Z,11Z,14Z)/20:3(8Z,11Z,14Z)) + Cytidine monophosphate
PG(18:1(9Z)/18:1(9Z)) + CDP-DG(20:3(8Z,11Z,14Z)/20:4(5Z,8Z,11Z,14Z)) => CL(18:1(9Z)/18:1(9Z)/20:3(8Z,11Z,14Z)/20:4(5Z,8Z,11Z,14Z)) + Cytidine monophosphate
PG(18:1(9Z)/18:1(9Z)) + CDP-DG(20:3(8Z,11Z,14Z)/20:4(8Z,11Z,14Z,17Z)) => CL(18:1(9Z)/18:1(9Z)/20:3(8Z,11Z,14Z)/20:4(8Z,11Z,14Z,17Z)) + Cytidine monophosphate
PG(18:1(9Z)/18:1(9Z)) + CDP-DG(20:3(8Z,11Z,14Z)/20:5(5Z,8Z,11Z,14Z,17Z)) => CL(18:1(9Z)/18:1(9Z)/20:3(8Z,11Z,14Z)/20:5(5Z,8Z,11Z,14Z,17Z)) + Cytidine monophosphate
PG(18:1(9Z)/18:1(9Z)) + CDP-DG(20:4(5Z,8Z,11Z,14Z)/20:4(5Z,8Z,11Z,14Z)) => CL(18:1(9Z)/18:1(9Z)/20:4(5Z,8Z,11Z,14Z)/20:4(5Z,8Z,11Z,14Z)) + Cytidine monophosphate
PG(18:1(9Z)/18:1(9Z)) + CDP-DG(20:4(5Z,8Z,11Z,14Z)/20:4(8Z,11Z,14Z,17Z)) => CL(18:1(9Z)/18:1(9Z)/20:4(5Z,8Z,11Z,14Z)/20:4(8Z,11Z,14Z,17Z)) + Cytidine monophosphate
PG(18:1(9Z)/18:1(9Z)) + CDP-DG(20:4(5Z,8Z,11Z,14Z)/20:5(5Z,8Z,11Z,14Z,17Z)) => CL(18:1(9Z)/18:1(9Z)/20:4(5Z,8Z,11Z,14Z)/20:5(5Z,8Z,11Z,14Z,17Z)) + Cytidine monophosphate
PG(18:1(9Z)/18:1(9Z)) + CDP-DG(20:4(8Z,11Z,14Z,17Z)/20:4(8Z,11Z,14Z,17Z)) => CL(18:1(9Z)/18:1(9Z)/20:4(8Z,11Z,14Z,17Z)/20:4(8Z,11Z,14Z,17Z)) + Cytidine monophosphate
PG(18:1(9Z)/18:1(9Z)) + CDP-DG(20:4(8Z,11Z,14Z,17Z)/20:5(5Z,8Z,11Z,14Z,17Z)) => CL(18:1(9Z)/18:1(9Z)/20:4(8Z,11Z,14Z,17Z)/20:5(5Z,8Z,11Z,14Z,17Z)) + Cytidine monophosphate
PG(18:1(9Z)/18:1(9Z)) + CDP-DG(20:5(5Z,8Z,11Z,14Z,17Z)/20:5(5Z,8Z,11Z,14Z,17Z)) => CL(18:1(9Z)/18:1(9Z)/20:5(5Z,8Z,11Z,14Z,17Z)/20:5(5Z,8Z,11Z,14Z,17Z)) + Cytidine monophosphate
PG(18:1(9Z)/18:1(11Z)) + CDP-DG(18:1(11Z)/18:1(11Z)) => CL(18:1(9Z)/18:1(11Z)/18:1(11Z)/18:1(11Z)) + Cytidine monophosphate
PG(18:1(9Z)/18:1(11Z)) + CDP-DG(18:1(11Z)/18:2(9Z,12Z)) => CL(18:1(9Z)/18:1(11Z)/18:1(11Z)/18:2(9Z,12Z)) + Cytidine monophosphate
PG(18:1(9Z)/18:1(11Z)) + CDP-DG(18:1(11Z)/18:3(6Z,9Z,12Z)) => CL(18:1(9Z)/18:1(11Z)/18:1(11Z)/18:3(6Z,9Z,12Z)) + Cytidine monophosphate
PG(18:1(9Z)/18:1(11Z)) + CDP-DG(18:1(11Z)/18:3(9Z,12Z,15Z)) => CL(18:1(9Z)/18:1(11Z)/18:1(11Z)/18:3(9Z,12Z,15Z)) + Cytidine monophosphate
PG(18:1(9Z)/18:1(11Z)) + CDP-DG(18:1(11Z)/20:0) => CL(18:1(9Z)/18:1(11Z)/18:1(11Z)/20:0) + Cytidine monophosphate
PG(18:1(9Z)/18:1(11Z)) + CDP-DG(18:1(11Z)/20:3(5Z,8Z,11Z)) => CL(18:1(9Z)/18:1(11Z)/18:1(11Z)/20:3(5Z,8Z,11Z)) + Cytidine monophosphate
PG(18:1(9Z)/18:1(11Z)) + CDP-DG(18:1(11Z)/20:3(8Z,11Z,14Z)) => CL(18:1(9Z)/18:1(11Z)/18:1(11Z)/20:3(8Z,11Z,14Z)) + Cytidine monophosphate
PG(18:1(9Z)/18:1(11Z)) + CDP-DG(18:1(11Z)/20:4(5Z,8Z,11Z,14Z)) => CL(18:1(9Z)/18:1(11Z)/18:1(11Z)/20:4(5Z,8Z,11Z,14Z)) + Cytidine monophosphate
PG(18:1(9Z)/18:1(11Z)) + CDP-DG(18:1(11Z)/20:4(8Z,11Z,14Z,17Z)) => CL(18:1(9Z)/18:1(11Z)/18:1(11Z)/20:4(8Z,11Z,14Z,17Z)) + Cytidine monophosphate
PG(18:1(9Z)/18:1(11Z)) + CDP-DG(18:1(11Z)/20:5(5Z,8Z,11Z,14Z,17Z)) => CL(18:1(9Z)/18:1(11Z)/18:1(11Z)/20:5(5Z,8Z,11Z,14Z,17Z)) + Cytidine monophosphate
PG(18:1(9Z)/18:1(11Z)) + CDP-DG(18:2(9Z,12Z)/18:2(9Z,12Z)) => CL(18:1(9Z)/18:1(11Z)/18:2(9Z,12Z)/18:2(9Z,12Z)) + Cytidine monophosphate
PG(18:1(9Z)/18:1(11Z)) + CDP-DG(18:2(9Z,12Z)/18:3(6Z,9Z,12Z)) => CL(18:1(9Z)/18:1(11Z)/18:2(9Z,12Z)/18:3(6Z,9Z,12Z)) + Cytidine monophosphate
PG(18:1(9Z)/18:1(11Z)) + CDP-DG(18:2(9Z,12Z)/18:3(9Z,12Z,15Z)) => CL(18:1(9Z)/18:1(11Z)/18:2(9Z,12Z)/18:3(9Z,12Z,15Z)) + Cytidine monophosphate
PG(18:1(9Z)/18:1(11Z)) + CDP-DG(18:2(9Z,12Z)/20:0) => CL(18:1(9Z)/18:1(11Z)/18:2(9Z,12Z)/20:0) + Cytidine monophosphate
PG(18:1(9Z)/18:1(11Z)) + CDP-DG(18:2(9Z,12Z)/20:3(5Z,8Z,11Z)) => CL(18:1(9Z)/18:1(11Z)/18:2(9Z,12Z)/20:3(5Z,8Z,11Z)) + Cytidine monophosphate
PG(18:1(9Z)/18:1(11Z)) + CDP-DG(18:2(9Z,12Z)/20:3(8Z,11Z,14Z)) => CL(18:1(9Z)/18:1(11Z)/18:2(9Z,12Z)/20:3(8Z,11Z,14Z)) + Cytidine monophosphate
PG(18:1(9Z)/18:1(11Z)) + CDP-DG(18:2(9Z,12Z)/20:4(5Z,8Z,11Z,14Z)) => CL(18:1(9Z)/18:1(11Z)/18:2(9Z,12Z)/20:4(5Z,8Z,11Z,14Z)) + Cytidine monophosphate
PG(18:1(9Z)/18:1(11Z)) + CDP-DG(18:2(9Z,12Z)/20:4(8Z,11Z,14Z,17Z)) => CL(18:1(9Z)/18:1(11Z)/18:2(9Z,12Z)/20:4(8Z,11Z,14Z,17Z)) + Cytidine monophosphate
PG(18:1(9Z)/18:1(11Z)) + CDP-DG(18:2(9Z,12Z)/20:5(5Z,8Z,11Z,14Z,17Z)) => CL(18:1(9Z)/18:1(11Z)/18:2(9Z,12Z)/20:5(5Z,8Z,11Z,14Z,17Z)) + Cytidine monophosphate
PG(18:1(9Z)/18:1(11Z)) + CDP-DG(18:3(6Z,9Z,12Z)/18:3(6Z,9Z,12Z)) => CL(18:1(9Z)/18:1(11Z)/18:3(6Z,9Z,12Z)/18:3(6Z,9Z,12Z)) + Cytidine monophosphate
PG(18:1(9Z)/18:1(11Z)) + CDP-DG(18:3(6Z,9Z,12Z)/18:3(9Z,12Z,15Z)) => CL(18:1(9Z)/18:1(11Z)/18:3(6Z,9Z,12Z)/18:3(9Z,12Z,15Z)) + Cytidine monophosphate
PG(18:1(9Z)/18:1(11Z)) + CDP-DG(18:3(6Z,9Z,12Z)/20:0) => CL(18:1(9Z)/18:1(11Z)/18:3(6Z,9Z,12Z)/20:0) + Cytidine monophosphate
PG(18:1(9Z)/18:1(11Z)) + CDP-DG(18:3(6Z,9Z,12Z)/20:3(5Z,8Z,11Z)) => CL(18:1(9Z)/18:1(11Z)/18:3(6Z,9Z,12Z)/20:3(5Z,8Z,11Z)) + Cytidine monophosphate
PG(18:1(9Z)/18:1(11Z)) + CDP-DG(18:3(6Z,9Z,12Z)/20:3(8Z,11Z,14Z)) => CL(18:1(9Z)/18:1(11Z)/18:3(6Z,9Z,12Z)/20:3(8Z,11Z,14Z)) + Cytidine monophosphate
PG(18:1(9Z)/18:1(11Z)) + CDP-DG(18:3(6Z,9Z,12Z)/20:4(5Z,8Z,11Z,14Z)) => CL(18:1(9Z)/18:1(11Z)/18:3(6Z,9Z,12Z)/20:4(5Z,8Z,11Z,14Z)) + Cytidine monophosphate
PG(18:1(9Z)/18:1(11Z)) + CDP-DG(18:3(6Z,9Z,12Z)/20:4(8Z,11Z,14Z,17Z)) => CL(18:1(9Z)/18:1(11Z)/18:3(6Z,9Z,12Z)/20:4(8Z,11Z,14Z,17Z)) + Cytidine monophosphate
PG(18:1(9Z)/18:1(11Z)) + CDP-DG(18:3(6Z,9Z,12Z)/20:5(5Z,8Z,11Z,14Z,17Z)) => CL(18:1(9Z)/18:1(11Z)/18:3(6Z,9Z,12Z)/20:5(5Z,8Z,11Z,14Z,17Z)) + Cytidine monophosphate
PG(18:1(9Z)/18:1(11Z)) + CDP-DG(18:3(9Z,12Z,15Z)/18:3(9Z,12Z,15Z)) => CL(18:1(9Z)/18:1(11Z)/18:3(9Z,12Z,15Z)/18:3(9Z,12Z,15Z)) + Cytidine monophosphate
PG(18:1(9Z)/18:1(11Z)) + CDP-DG(18:3(9Z,12Z,15Z)/20:0) => CL(18:1(9Z)/18:1(11Z)/18:3(9Z,12Z,15Z)/20:0) + Cytidine monophosphate
PG(18:1(9Z)/18:1(11Z)) + CDP-DG(18:3(9Z,12Z,15Z)/20:3(5Z,8Z,11Z)) => CL(18:1(9Z)/18:1(11Z)/18:3(9Z,12Z,15Z)/20:3(5Z,8Z,11Z)) + Cytidine monophosphate
PG(18:1(9Z)/18:1(11Z)) + CDP-DG(18:3(9Z,12Z,15Z)/20:3(8Z,11Z,14Z)) => CL(18:1(9Z)/18:1(11Z)/18:3(9Z,12Z,15Z)/20:3(8Z,11Z,14Z)) + Cytidine monophosphate
PG(18:1(9Z)/18:1(11Z)) + CDP-DG(18:3(9Z,12Z,15Z)/20:4(5Z,8Z,11Z,14Z)) => CL(18:1(9Z)/18:1(11Z)/18:3(9Z,12Z,15Z)/20:4(5Z,8Z,11Z,14Z)) + Cytidine monophosphate
PG(18:1(9Z)/18:1(11Z)) + CDP-DG(18:3(9Z,12Z,15Z)/20:4(8Z,11Z,14Z,17Z)) => CL(18:1(9Z)/18:1(11Z)/18:3(9Z,12Z,15Z)/20:4(8Z,11Z,14Z,17Z)) + Cytidine monophosphate
PG(18:1(9Z)/18:1(11Z)) + CDP-DG(18:3(9Z,12Z,15Z)/20:5(5Z,8Z,11Z,14Z,17Z)) => CL(18:1(9Z)/18:1(11Z)/18:3(9Z,12Z,15Z)/20:5(5Z,8Z,11Z,14Z,17Z)) + Cytidine monophosphate
PG(18:1(9Z)/18:1(11Z)) + CDP-DG(20:0/20:0) => CL(18:1(9Z)/18:1(11Z)/20:0/20:0) + Cytidine monophosphate
PG(18:1(9Z)/18:1(11Z)) + CDP-DG(20:0/20:3(5Z,8Z,11Z)) => CL(18:1(9Z)/18:1(11Z)/20:0/20:3(5Z,8Z,11Z)) + Cytidine monophosphate
PG(18:1(9Z)/18:1(11Z)) + CDP-DG(20:0/20:3(8Z,11Z,14Z)) => CL(18:1(9Z)/18:1(11Z)/20:0/20:3(8Z,11Z,14Z)) + Cytidine monophosphate
PG(18:1(9Z)/18:1(11Z)) + CDP-DG(20:0/20:4(5Z,8Z,11Z,14Z)) => CL(18:1(9Z)/18:1(11Z)/20:0/20:4(5Z,8Z,11Z,14Z)) + Cytidine monophosphate
PG(18:1(9Z)/18:1(11Z)) + CDP-DG(20:0/20:4(8Z,11Z,14Z,17Z)) => CL(18:1(9Z)/18:1(11Z)/20:0/20:4(8Z,11Z,14Z,17Z)) + Cytidine monophosphate
PG(18:1(9Z)/18:1(11Z)) + CDP-DG(20:0/20:5(5Z,8Z,11Z,14Z,17Z)) => CL(18:1(9Z)/18:1(11Z)/20:0/20:5(5Z,8Z,11Z,14Z,17Z)) + Cytidine monophosphate
PG(18:1(9Z)/18:1(11Z)) + CDP-DG(20:3(5Z,8Z,11Z)/20:3(5Z,8Z,11Z)) => CL(18:1(9Z)/18:1(11Z)/20:3(5Z,8Z,11Z)/20:3(5Z,8Z,11Z)) + Cytidine monophosphate
PG(18:1(9Z)/18:1(11Z)) + CDP-DG(20:3(5Z,8Z,11Z)/20:3(8Z,11Z,14Z)) => CL(18:1(9Z)/18:1(11Z)/20:3(5Z,8Z,11Z)/20:3(8Z,11Z,14Z)) + Cytidine monophosphate
PG(18:1(9Z)/18:1(11Z)) + CDP-DG(20:3(5Z,8Z,11Z)/20:4(5Z,8Z,11Z,14Z)) => CL(18:1(9Z)/18:1(11Z)/20:3(5Z,8Z,11Z)/20:4(5Z,8Z,11Z,14Z)) + Cytidine monophosphate
PG(18:1(9Z)/18:1(11Z)) + CDP-DG(20:3(5Z,8Z,11Z)/20:4(8Z,11Z,14Z,17Z)) => CL(18:1(9Z)/18:1(11Z)/20:3(5Z,8Z,11Z)/20:4(8Z,11Z,14Z,17Z)) + Cytidine monophosphate
PG(18:1(9Z)/18:1(11Z)) + CDP-DG(20:3(5Z,8Z,11Z)/20:5(5Z,8Z,11Z,14Z,17Z)) => CL(18:1(9Z)/18:1(11Z)/20:3(5Z,8Z,11Z)/20:5(5Z,8Z,11Z,14Z,17Z)) + Cytidine monophosphate
PG(18:1(9Z)/18:1(11Z)) + CDP-DG(20:3(8Z,11Z,14Z)/20:3(8Z,11Z,14Z)) => CL(18:1(9Z)/18:1(11Z)/20:3(8Z,11Z,14Z)/20:3(8Z,11Z,14Z)) + Cytidine monophosphate
PG(18:1(9Z)/18:1(11Z)) + CDP-DG(20:3(8Z,11Z,14Z)/20:4(5Z,8Z,11Z,14Z)) => CL(18:1(9Z)/18:1(11Z)/20:3(8Z,11Z,14Z)/20:4(5Z,8Z,11Z,14Z)) + Cytidine monophosphate
PG(18:1(9Z)/18:1(11Z)) + CDP-DG(20:3(8Z,11Z,14Z)/20:4(8Z,11Z,14Z,17Z)) => CL(18:1(9Z)/18:1(11Z)/20:3(8Z,11Z,14Z)/20:4(8Z,11Z,14Z,17Z)) + Cytidine monophosphate
PG(18:1(9Z)/18:1(11Z)) + CDP-DG(20:3(8Z,11Z,14Z)/20:5(5Z,8Z,11Z,14Z,17Z)) => CL(18:1(9Z)/18:1(11Z)/20:3(8Z,11Z,14Z)/20:5(5Z,8Z,11Z,14Z,17Z)) + Cytidine monophosphate
PG(18:1(9Z)/18:1(11Z)) + CDP-DG(20:4(5Z,8Z,11Z,14Z)/20:4(5Z,8Z,11Z,14Z)) => CL(18:1(9Z)/18:1(11Z)/20:4(5Z,8Z,11Z,14Z)/20:4(5Z,8Z,11Z,14Z)) + Cytidine monophosphate
PG(18:1(9Z)/18:1(11Z)) + CDP-DG(20:4(5Z,8Z,11Z,14Z)/20:4(8Z,11Z,14Z,17Z)) => CL(18:1(9Z)/18:1(11Z)/20:4(5Z,8Z,11Z,14Z)/20:4(8Z,11Z,14Z,17Z)) + Cytidine monophosphate
PG(18:1(9Z)/18:1(11Z)) + CDP-DG(20:4(5Z,8Z,11Z,14Z)/20:5(5Z,8Z,11Z,14Z,17Z)) => CL(18:1(9Z)/18:1(11Z)/20:4(5Z,8Z,11Z,14Z)/20:5(5Z,8Z,11Z,14Z,17Z)) + Cytidine monophosphate
PG(18:1(9Z)/18:1(11Z)) + CDP-DG(20:4(8Z,11Z,14Z,17Z)/20:4(8Z,11Z,14Z,17Z)) => CL(18:1(9Z)/18:1(11Z)/20:4(8Z,11Z,14Z,17Z)/20:4(8Z,11Z,14Z,17Z)) + Cytidine monophosphate
PG(18:1(9Z)/18:1(11Z)) + CDP-DG(20:4(8Z,11Z,14Z,17Z)/20:5(5Z,8Z,11Z,14Z,17Z)) => CL(18:1(9Z)/18:1(11Z)/20:4(8Z,11Z,14Z,17Z)/20:5(5Z,8Z,11Z,14Z,17Z)) + Cytidine monophosphate
PG(18:1(9Z)/18:1(11Z)) + CDP-DG(20:5(5Z,8Z,11Z,14Z,17Z)/20:5(5Z,8Z,11Z,14Z,17Z)) => CL(18:1(9Z)/18:1(11Z)/20:5(5Z,8Z,11Z,14Z,17Z)/20:5(5Z,8Z,11Z,14Z,17Z)) + Cytidine monophosphate
PG(18:1(9Z)/18:2(9Z,12Z)) + CDP-DG(18:2(9Z,12Z)/18:2(9Z,12Z)) => CL(18:1(9Z)/18:2(9Z,12Z)/18:2(9Z,12Z)/18:2(9Z,12Z)) + Cytidine monophosphate
PG(18:1(9Z)/18:2(9Z,12Z)) + CDP-DG(18:2(9Z,12Z)/18:3(6Z,9Z,12Z)) => CL(18:1(9Z)/18:2(9Z,12Z)/18:2(9Z,12Z)/18:3(6Z,9Z,12Z)) + Cytidine monophosphate
PG(18:1(9Z)/18:2(9Z,12Z)) + CDP-DG(18:2(9Z,12Z)/18:3(9Z,12Z,15Z)) => CL(18:1(9Z)/18:2(9Z,12Z)/18:2(9Z,12Z)/18:3(9Z,12Z,15Z)) + Cytidine monophosphate
PG(18:1(9Z)/18:2(9Z,12Z)) + CDP-DG(18:2(9Z,12Z)/20:0) => CL(18:1(9Z)/18:2(9Z,12Z)/18:2(9Z,12Z)/20:0) + Cytidine monophosphate
PG(18:1(9Z)/18:2(9Z,12Z)) + CDP-DG(18:2(9Z,12Z)/20:3(5Z,8Z,11Z)) => CL(18:1(9Z)/18:2(9Z,12Z)/18:2(9Z,12Z)/20:3(5Z,8Z,11Z)) + Cytidine monophosphate
PG(18:1(9Z)/18:2(9Z,12Z)) + CDP-DG(18:2(9Z,12Z)/20:3(8Z,11Z,14Z)) => CL(18:1(9Z)/18:2(9Z,12Z)/18:2(9Z,12Z)/20:3(8Z,11Z,14Z)) + Cytidine monophosphate
PG(18:1(9Z)/18:2(9Z,12Z)) + CDP-DG(18:2(9Z,12Z)/20:4(5Z,8Z,11Z,14Z)) => CL(18:1(9Z)/18:2(9Z,12Z)/18:2(9Z,12Z)/20:4(5Z,8Z,11Z,14Z)) + Cytidine monophosphate
PG(18:1(9Z)/18:2(9Z,12Z)) + CDP-DG(18:2(9Z,12Z)/20:4(8Z,11Z,14Z,17Z)) => CL(18:1(9Z)/18:2(9Z,12Z)/18:2(9Z,12Z)/20:4(8Z,11Z,14Z,17Z)) + Cytidine monophosphate
PG(18:1(9Z)/18:2(9Z,12Z)) + CDP-DG(18:2(9Z,12Z)/20:5(5Z,8Z,11Z,14Z,17Z)) => CL(18:1(9Z)/18:2(9Z,12Z)/18:2(9Z,12Z)/20:5(5Z,8Z,11Z,14Z,17Z)) + Cytidine monophosphate
PG(18:1(9Z)/18:2(9Z,12Z)) + CDP-DG(18:3(6Z,9Z,12Z)/18:3(6Z,9Z,12Z)) => CL(18:1(9Z)/18:2(9Z,12Z)/18:3(6Z,9Z,12Z)/18:3(6Z,9Z,12Z)) + Cytidine monophosphate
PG(18:1(9Z)/18:2(9Z,12Z)) + CDP-DG(18:3(6Z,9Z,12Z)/18:3(9Z,12Z,15Z)) => CL(18:1(9Z)/18:2(9Z,12Z)/18:3(6Z,9Z,12Z)/18:3(9Z,12Z,15Z)) + Cytidine monophosphate
PG(18:1(9Z)/18:2(9Z,12Z)) + CDP-DG(18:3(6Z,9Z,12Z)/20:0) => CL(18:1(9Z)/18:2(9Z,12Z)/18:3(6Z,9Z,12Z)/20:0) + Cytidine monophosphate
PG(18:1(9Z)/18:2(9Z,12Z)) + CDP-DG(18:3(6Z,9Z,12Z)/20:3(5Z,8Z,11Z)) => CL(18:1(9Z)/18:2(9Z,12Z)/18:3(6Z,9Z,12Z)/20:3(5Z,8Z,11Z)) + Cytidine monophosphate
PG(18:1(9Z)/18:2(9Z,12Z)) + CDP-DG(18:3(6Z,9Z,12Z)/20:3(8Z,11Z,14Z)) => CL(18:1(9Z)/18:2(9Z,12Z)/18:3(6Z,9Z,12Z)/20:3(8Z,11Z,14Z)) + Cytidine monophosphate
PG(18:1(9Z)/18:2(9Z,12Z)) + CDP-DG(18:3(6Z,9Z,12Z)/20:4(5Z,8Z,11Z,14Z)) => CL(18:1(9Z)/18:2(9Z,12Z)/18:3(6Z,9Z,12Z)/20:4(5Z,8Z,11Z,14Z)) + Cytidine monophosphate
PG(18:1(9Z)/18:2(9Z,12Z)) + CDP-DG(18:3(6Z,9Z,12Z)/20:4(8Z,11Z,14Z,17Z)) => CL(18:1(9Z)/18:2(9Z,12Z)/18:3(6Z,9Z,12Z)/20:4(8Z,11Z,14Z,17Z)) + Cytidine monophosphate
PG(18:1(9Z)/18:2(9Z,12Z)) + CDP-DG(18:3(6Z,9Z,12Z)/20:5(5Z,8Z,11Z,14Z,17Z)) => CL(18:1(9Z)/18:2(9Z,12Z)/18:3(6Z,9Z,12Z)/20:5(5Z,8Z,11Z,14Z,17Z)) + Cytidine monophosphate
PG(18:1(9Z)/18:2(9Z,12Z)) + CDP-DG(18:3(9Z,12Z,15Z)/18:3(9Z,12Z,15Z)) => CL(18:1(9Z)/18:2(9Z,12Z)/18:3(9Z,12Z,15Z)/18:3(9Z,12Z,15Z)) + Cytidine monophosphate
PG(18:1(9Z)/18:2(9Z,12Z)) + CDP-DG(18:3(9Z,12Z,15Z)/20:0) => CL(18:1(9Z)/18:2(9Z,12Z)/18:3(9Z,12Z,15Z)/20:0) + Cytidine monophosphate
PG(18:1(9Z)/18:2(9Z,12Z)) + CDP-DG(18:3(9Z,12Z,15Z)/20:3(5Z,8Z,11Z)) => CL(18:1(9Z)/18:2(9Z,12Z)/18:3(9Z,12Z,15Z)/20:3(5Z,8Z,11Z)) + Cytidine monophosphate
PG(18:1(9Z)/18:2(9Z,12Z)) + CDP-DG(18:3(9Z,12Z,15Z)/20:3(8Z,11Z,14Z)) => CL(18:1(9Z)/18:2(9Z,12Z)/18:3(9Z,12Z,15Z)/20:3(8Z,11Z,14Z)) + Cytidine monophosphate
PG(18:1(9Z)/18:2(9Z,12Z)) + CDP-DG(18:3(9Z,12Z,15Z)/20:4(5Z,8Z,11Z,14Z)) => CL(18:1(9Z)/18:2(9Z,12Z)/18:3(9Z,12Z,15Z)/20:4(5Z,8Z,11Z,14Z)) + Cytidine monophosphate
PG(18:1(9Z)/18:2(9Z,12Z)) + CDP-DG(18:3(9Z,12Z,15Z)/20:4(8Z,11Z,14Z,17Z)) => CL(18:1(9Z)/18:2(9Z,12Z)/18:3(9Z,12Z,15Z)/20:4(8Z,11Z,14Z,17Z)) + Cytidine monophosphate
PG(18:1(9Z)/18:2(9Z,12Z)) + CDP-DG(18:3(9Z,12Z,15Z)/20:5(5Z,8Z,11Z,14Z,17Z)) => CL(18:1(9Z)/18:2(9Z,12Z)/18:3(9Z,12Z,15Z)/20:5(5Z,8Z,11Z,14Z,17Z)) + Cytidine monophosphate
PG(18:1(9Z)/18:2(9Z,12Z)) + CDP-DG(20:0/20:0) => CL(18:1(9Z)/18:2(9Z,12Z)/20:0/20:0) + Cytidine monophosphate
PG(18:1(9Z)/18:2(9Z,12Z)) + CDP-DG(20:0/20:3(5Z,8Z,11Z)) => CL(18:1(9Z)/18:2(9Z,12Z)/20:0/20:3(5Z,8Z,11Z)) + Cytidine monophosphate
PG(18:1(9Z)/18:2(9Z,12Z)) + CDP-DG(20:0/20:3(8Z,11Z,14Z)) => CL(18:1(9Z)/18:2(9Z,12Z)/20:0/20:3(8Z,11Z,14Z)) + Cytidine monophosphate
PG(18:1(9Z)/18:2(9Z,12Z)) + CDP-DG(20:0/20:4(5Z,8Z,11Z,14Z)) => CL(18:1(9Z)/18:2(9Z,12Z)/20:0/20:4(5Z,8Z,11Z,14Z)) + Cytidine monophosphate
PG(18:1(9Z)/18:2(9Z,12Z)) + CDP-DG(20:0/20:4(8Z,11Z,14Z,17Z)) => CL(18:1(9Z)/18:2(9Z,12Z)/20:0/20:4(8Z,11Z,14Z,17Z)) + Cytidine monophosphate
PG(18:1(9Z)/18:2(9Z,12Z)) + CDP-DG(20:0/20:5(5Z,8Z,11Z,14Z,17Z)) => CL(18:1(9Z)/18:2(9Z,12Z)/20:0/20:5(5Z,8Z,11Z,14Z,17Z)) + Cytidine monophosphate
PG(18:1(9Z)/18:2(9Z,12Z)) + CDP-DG(20:3(5Z,8Z,11Z)/20:3(5Z,8Z,11Z)) => CL(18:1(9Z)/18:2(9Z,12Z)/20:3(5Z,8Z,11Z)/20:3(5Z,8Z,11Z)) + Cytidine monophosphate
PG(18:1(9Z)/18:2(9Z,12Z)) + CDP-DG(20:3(5Z,8Z,11Z)/20:3(8Z,11Z,14Z)) => CL(18:1(9Z)/18:2(9Z,12Z)/20:3(5Z,8Z,11Z)/20:3(8Z,11Z,14Z)) + Cytidine monophosphate
PG(18:1(9Z)/18:2(9Z,12Z)) + CDP-DG(20:3(5Z,8Z,11Z)/20:4(5Z,8Z,11Z,14Z)) => CL(18:1(9Z)/18:2(9Z,12Z)/20:3(5Z,8Z,11Z)/20:4(5Z,8Z,11Z,14Z)) + Cytidine monophosphate
PG(18:1(9Z)/18:2(9Z,12Z)) + CDP-DG(20:3(5Z,8Z,11Z)/20:4(8Z,11Z,14Z,17Z)) => CL(18:1(9Z)/18:2(9Z,12Z)/20:3(5Z,8Z,11Z)/20:4(8Z,11Z,14Z,17Z)) + Cytidine monophosphate
PG(18:1(9Z)/18:2(9Z,12Z)) + CDP-DG(20:3(5Z,8Z,11Z)/20:5(5Z,8Z,11Z,14Z,17Z)) => CL(18:1(9Z)/18:2(9Z,12Z)/20:3(5Z,8Z,11Z)/20:5(5Z,8Z,11Z,14Z,17Z)) + Cytidine monophosphate
PG(18:1(9Z)/18:2(9Z,12Z)) + CDP-DG(20:3(8Z,11Z,14Z)/20:3(8Z,11Z,14Z)) => CL(18:1(9Z)/18:2(9Z,12Z)/20:3(8Z,11Z,14Z)/20:3(8Z,11Z,14Z)) + Cytidine monophosphate
PG(18:1(9Z)/18:2(9Z,12Z)) + CDP-DG(20:3(8Z,11Z,14Z)/20:4(5Z,8Z,11Z,14Z)) => CL(18:1(9Z)/18:2(9Z,12Z)/20:3(8Z,11Z,14Z)/20:4(5Z,8Z,11Z,14Z)) + Cytidine monophosphate
PG(18:1(9Z)/18:2(9Z,12Z)) + CDP-DG(20:3(8Z,11Z,14Z)/20:4(8Z,11Z,14Z,17Z)) => CL(18:1(9Z)/18:2(9Z,12Z)/20:3(8Z,11Z,14Z)/20:4(8Z,11Z,14Z,17Z)) + Cytidine monophosphate
PG(18:1(9Z)/18:2(9Z,12Z)) + CDP-DG(20:3(8Z,11Z,14Z)/20:5(5Z,8Z,11Z,14Z,17Z)) => CL(18:1(9Z)/18:2(9Z,12Z)/20:3(8Z,11Z,14Z)/20:5(5Z,8Z,11Z,14Z,17Z)) + Cytidine monophosphate
PG(18:1(9Z)/18:2(9Z,12Z)) + CDP-DG(20:4(5Z,8Z,11Z,14Z)/20:4(5Z,8Z,11Z,14Z)) => CL(18:1(9Z)/18:2(9Z,12Z)/20:4(5Z,8Z,11Z,14Z)/20:4(5Z,8Z,11Z,14Z)) + Cytidine monophosphate
PG(18:1(9Z)/18:2(9Z,12Z)) + CDP-DG(20:4(5Z,8Z,11Z,14Z)/20:4(8Z,11Z,14Z,17Z)) => CL(18:1(9Z)/18:2(9Z,12Z)/20:4(5Z,8Z,11Z,14Z)/20:4(8Z,11Z,14Z,17Z)) + Cytidine monophosphate
PG(18:1(9Z)/18:2(9Z,12Z)) + CDP-DG(20:4(5Z,8Z,11Z,14Z)/20:5(5Z,8Z,11Z,14Z,17Z)) => CL(18:1(9Z)/18:2(9Z,12Z)/20:4(5Z,8Z,11Z,14Z)/20:5(5Z,8Z,11Z,14Z,17Z)) + Cytidine monophosphate
PG(18:1(9Z)/18:2(9Z,12Z)) + CDP-DG(20:4(8Z,11Z,14Z,17Z)/20:4(8Z,11Z,14Z,17Z)) => CL(18:1(9Z)/18:2(9Z,12Z)/20:4(8Z,11Z,14Z,17Z)/20:4(8Z,11Z,14Z,17Z)) + Cytidine monophosphate
PG(18:1(9Z)/18:2(9Z,12Z)) + CDP-DG(20:4(8Z,11Z,14Z,17Z)/20:5(5Z,8Z,11Z,14Z,17Z)) => CL(18:1(9Z)/18:2(9Z,12Z)/20:4(8Z,11Z,14Z,17Z)/20:5(5Z,8Z,11Z,14Z,17Z)) + Cytidine monophosphate
PG(18:1(9Z)/18:2(9Z,12Z)) + CDP-DG(20:5(5Z,8Z,11Z,14Z,17Z)/20:5(5Z,8Z,11Z,14Z,17Z)) => CL(18:1(9Z)/18:2(9Z,12Z)/20:5(5Z,8Z,11Z,14Z,17Z)/20:5(5Z,8Z,11Z,14Z,17Z)) + Cytidine monophosphate
PG(18:1(9Z)/18:3(6Z,9Z,12Z)) + CDP-DG(18:3(6Z,9Z,12Z)/18:3(6Z,9Z,12Z)) => CL(18:1(9Z)/18:3(6Z,9Z,12Z)/18:3(6Z,9Z,12Z)/18:3(6Z,9Z,12Z)) + Cytidine monophosphate
PG(18:1(9Z)/18:3(6Z,9Z,12Z)) + CDP-DG(18:3(6Z,9Z,12Z)/18:3(9Z,12Z,15Z)) => CL(18:1(9Z)/18:3(6Z,9Z,12Z)/18:3(6Z,9Z,12Z)/18:3(9Z,12Z,15Z)) + Cytidine monophosphate
PG(18:1(9Z)/18:3(6Z,9Z,12Z)) + CDP-DG(18:3(6Z,9Z,12Z)/20:0) => CL(18:1(9Z)/18:3(6Z,9Z,12Z)/18:3(6Z,9Z,12Z)/20:0) + Cytidine monophosphate
PG(18:1(9Z)/18:3(6Z,9Z,12Z)) + CDP-DG(18:3(6Z,9Z,12Z)/20:3(5Z,8Z,11Z)) => CL(18:1(9Z)/18:3(6Z,9Z,12Z)/18:3(6Z,9Z,12Z)/20:3(5Z,8Z,11Z)) + Cytidine monophosphate
PG(18:1(9Z)/18:3(6Z,9Z,12Z)) + CDP-DG(18:3(6Z,9Z,12Z)/20:3(8Z,11Z,14Z)) => CL(18:1(9Z)/18:3(6Z,9Z,12Z)/18:3(6Z,9Z,12Z)/20:3(8Z,11Z,14Z)) + Cytidine monophosphate
PG(18:1(9Z)/18:3(6Z,9Z,12Z)) + CDP-DG(18:3(6Z,9Z,12Z)/20:4(5Z,8Z,11Z,14Z)) => CL(18:1(9Z)/18:3(6Z,9Z,12Z)/18:3(6Z,9Z,12Z)/20:4(5Z,8Z,11Z,14Z)) + Cytidine monophosphate
PG(18:1(9Z)/18:3(6Z,9Z,12Z)) + CDP-DG(18:3(6Z,9Z,12Z)/20:4(8Z,11Z,14Z,17Z)) => CL(18:1(9Z)/18:3(6Z,9Z,12Z)/18:3(6Z,9Z,12Z)/20:4(8Z,11Z,14Z,17Z)) + Cytidine monophosphate
PG(18:1(9Z)/18:3(6Z,9Z,12Z)) + CDP-DG(18:3(6Z,9Z,12Z)/20:5(5Z,8Z,11Z,14Z,17Z)) => CL(18:1(9Z)/18:3(6Z,9Z,12Z)/18:3(6Z,9Z,12Z)/20:5(5Z,8Z,11Z,14Z,17Z)) + Cytidine monophosphate

Enzyme or complex: Cardiolipin synthase (Probable cardiolipin synthase (CMP-forming), crls-1, UniProt O01916) (part 13 of 19)